AGORA2 Enterococcus faecium VAN 345: Inositol phosphate metabolism
Organism: Enterococcus faecium VAN 345
3 reactions and 1 gene.

1. Myo-Inositol 1-Phosphatase (MI1PP), EC 3.1.3.25
   H2O + 1D-myo-inositol 1-phosphate(2-) => myo-inositol + phosphate  (cytosol)
   Genes: SM3_RS15335
   Rhea 27673; KEGG R01185; MetaNetX MNXR101570

2. Myo-Inositol 3-Phosphatase (MI3PP), EC 3.1.3.25
   H2O + 1D-myo-inositol 3-phosphate(2-) => myo-inositol + phosphate  (cytosol)
   Genes: SM3_RS15335
   Rhea 30742; KEGG R01187; MetaNetX MNXR101574

3. Myo-Inositol 4-Phosphatase (MI4PP), EC 3.1.3.25
   H2O + 1D-myo-inositol 4-phosphate(2-) => myo-inositol + phosphate  (cytosol)
   Genes: SM3_RS15335
   Rhea 30738; KEGG R01186; MetaNetX MNXR101579